One subsystem of 1196178.3 (emmamglass/PATHGENN), a genome-scale metabolic model of Listeria monocytogenes serotype 1/2a str. 98-2035: 10 reactions and 38 genes.
The model file names no subsystems; reactions are grouped by the subsystem or pathway that their identifiers have in BiGG, VMH, KEGG or MetaCyc, so a group may be only a fragment of its pathway.
Gene identifiers with a prefix, such as sri:SELR_04240, appear to be sequence matches in KEGG and can belong to other species.

- beta-Lactose + Protein N-pros-phosphohistidine ⇌ Lactose-6-phosphate + Protein histidine in the cytosol. Protein-N(pai)-phosphohistidine:sugar N(pai)-phosphotransferase (EC 2.7.1.69), encoded by sri:SELR_04240 or sff:FOB90_00990 or spat:A0O21_01305 or erm:EYR00_14535 or ser:SERP1791 or eat:EAT1b_1051 or csb:CLSA_c41100 or sfq:C7J90_06165 or eft:M395_00605 or liv:LIV_0816 or seri:SERIO_v1c00550 or ssb:SSUBM407_0887 or lct:BI355_1205 or ssch:LH95_06740 or lmoe:BN418_1054.
- Dulcose + Protein N-pros-phosphohistidine ⇌ Galactitol 1-phosphate + Protein histidine in the cytosol. Protein-N(pai)-phosphohistidine:sugar N(pai)-phosphotransferase (EC 2.7.1.69), encoded by lmo:lmo2667 or lmn:LM5578_0195 or lmo:lmo0507 or lmo:lmo2098 or lmn:LM5578_2298 or lmo:lmo0508 or lmo:lmo2097 or lmo:lmo2666 or lmo:lmo0503.
- D-Chondrosamine + Protein N-pros-phosphohistidine ⇌ D-Galactosamine 6-phosphate + Protein histidine in the cytosol. Protein-N(Pai)-Phosphohistidine:D-Galactosamine N(Pai)-Phosphotransferase (EC 2.7.1.69), encoded by ppe:PEPE_0171.
- H2O + Sucrose ⇌ D-Fructose + ALPHA-D-GLUCOSE in the cytosol. Sucrose Alpha-Glucohydrolase (EC 3.2.1.10, 3.2.1.20, 3.2.1.26), encoded by lmn:LM5578_2834 or lmn:LM5578_0300 or lmn:LM5578_2835 or saca:FFV09_16835 or fln:FLA_4894 or hba:Hbal_2466 or cay:CEA_G2898.
- D-Tagatose 6-phosphate + CTP ⇌ H+ + CDP + D-Tagatose 1,6-biphosphate in the cytosol. CTP:D-Tagatose 6-phosphate 1-phosphotransferase (EC 2.7.1.11), encoded by lmo:lmo1571.
- D-Tagatose 1,6-biphosphate ⇌ Glycerone-phosphate + Glyceraldehyde3-phosphate in the cytosol. D-Tagatose 1,6-Bisphosphate D-Glyceraldehyde-3-Phosphate-Lyase (Glycerone-Phosphate-Forming) (EC 4.1.2.40), encoded by leo:AMK43_01060 or lmo:lmo0539.
- ITP + D-Tagatose 6-phosphate ⇌ H+ + IDP + D-Tagatose 1,6-biphosphate in the cytosol. ITP:D-Tagatose 6-phosphate 1-phosphotransferase (EC 2.7.1.11), encoded by lmo:lmo1571.
- UTP + D-Tagatose 6-phosphate ⇌ UDP + H+ + D-Tagatose 1,6-biphosphate in the cytosol. UTP:D-Tagatose 6-phosphate 1-phosphotransferase (EC 2.7.1.11), encoded by lmo:lmo1571.
- ATP + D-Tagatose 6-phosphate ⇌ ADP + H+ + D-Tagatose 1,6-biphosphate in the cytosol. ATP:D-tagatose-6-phosphate 1-phosphotransferase (EC 2.7.1.11, 2.7.1.144, 2.7.1.56), encoded by lmo:lmo1571.
- UDP-glucose ⇌ UDP-galactose in the cytosol. 4-epimerase (EC 5.1.3.2), encoded by mcl:MCCL_0656 or lmn:LM5578_2672 or caby:Cabys_1533.

Subsystem: Galactose metabolism